One subsystem of Gut microbiome atlas model msp_0263, a genome-scale metabolic model of Bifidobacterium adolescentis (metagenomic species pangenome msp_0263): 5 reactions.
The model file names no subsystems; reactions are grouped by the subsystem or pathway that their identifiers have in BiGG, VMH, KEGG or MetaCyc, so a group may be only a fragment of its pathway.

- D-arabino-6-Phospho-hex-3-ulose <-> D-fructose-6-phosphate in the cytosol. rxn03644 (EC 5.-.-.-), no gene assigned.
- ATP + D-fructose-6-phosphate -> ADP + D-fructose-1,6-bisphosphate in the cytosol. ATP:D-fructose-6-phosphate 1-phosphotransferase (EC 2.7.1.11), no gene assigned.
- D-fructose-1,6-bisphosphate <-> Glycerone-phosphate + Glyceraldehyde3-phosphate in the cytosol. D-Fructose-1,6-bisphosphate D-glyceraldehyde-3-phosphate-lyase (EC 4.1.2.13), no gene assigned.
- Coenzyme F420 + H2 -> Reduced coenzyme F420 in the cytosol. Hydrogen:(acceptor) oxidoreductase (EC 1.12.98.1), no gene assigned.
- H2O + Formylmethanofuran <-> Formate + Methanofuran in the cytosol. rxn07849 (EC 1.2.99.5), no gene assigned.

Subsystem: Methane metabolism